# Valine, leucine and isoleucine biosynthesis - Serratia sp. FGI94
KEGG pathway smaf00290
Organism: Serratia sp. FGI94 (Prokaryotes > Bacteria > Enterobacteria > Serratia)
Genes are placed on KEGG's reference pathway by orthology. The organism may not use every step.
Class: Metabolism > Amino acid metabolism

Valine/isoleucine biosynthesis, pyruvate => valine / 2-oxobutanoate => isoleucine (module M00019, complete in this genome)
Step 1: Pyruvate => (S)-2-Acetolactate. (S)-2-Acetolactate + CO2 <=> 2 Pyruvate (R00226, EC 2.2.1.6). Catalysed by acetolactate synthase I/II/III large subunit: D781_0688, D781_0703, D781_3083, D781_3217, D781_3677, D781_4418; acetolactate synthase I/III small subunit: D781_0687, D781_0704; acetolactate synthase II small subunit: D781_4417.
Step 2: (S)-2-Acetolactate <=> 3-Hydroxy-3-methyl-2-oxobutanoic acid (R05071, EC 1.1.1.86). Catalysed by ketol-acid reductoisomerase: D781_4410.
Step 3: 3-Hydroxy-3-methyl-2-oxobutanoic acid <=> (R)-2,3-Dihydroxy-3-methylbutanoate. (R)-2,3-Dihydroxy-3-methylbutanoate + NADP+ <=> 3-Hydroxy-3-methyl-2-oxobutanoic acid + NADPH + H+ (R04440, EC 1.1.1.86). Catalysed by ketol-acid reductoisomerase: D781_4410.
- Alternative to steps 2-3: (S)-2-Acetolactate => (R)-2,3-Dihydroxy-3-methylbutanoate. (R)-2,3-Dihydroxy-3-methylbutanoate + NADP+ <=> (S)-2-Acetolactate + NADPH + H+ (R04439, EC 1.1.1.86). Catalysed by ketol-acid reductoisomerase: D781_4410.
Step 4: (R)-2,3-Dihydroxy-3-methylbutanoate => 3-Methyl-2-oxobutanoic acid. (R)-2,3-Dihydroxy-3-methylbutanoate <=> 3-Methyl-2-oxobutanoic acid + H2O (R04441, EC 4.2.1.9). Catalysed by dihydroxy-acid dehydratase: D781_4415.
Step 5: 3-Methyl-2-oxobutanoic acid => L-Valine. L-Valine + 2-Oxoglutarate <=> 3-Methyl-2-oxobutanoic acid + L-Glutamate (R01214, EC 2.6.1.42). Catalysed by branched-chain amino acid aminotransferase: D781_4416.
Step 6: New starting compound: 2-Oxobutanoate => (S)-2-Aceto-2-hydroxybutanoate. Pyruvate + 2-Oxobutanoate <=> (S)-2-Aceto-2-hydroxybutanoate + CO2 (R08648, EC 2.2.1.6). Catalysed by acetolactate synthase I/II/III large subunit: D781_0688, D781_0703, D781_3083, D781_3217, D781_3677, D781_4418; acetolactate synthase I/III small subunit: D781_0687, D781_0704; acetolactate synthase II small subunit: D781_4417.
Step 7: (S)-2-Aceto-2-hydroxybutanoate <=> (R)-3-Hydroxy-3-methyl-2-oxopentanoate (R05069, EC 1.1.1.86). Catalysed by ketol-acid reductoisomerase: D781_4410.
Step 8: (R)-3-Hydroxy-3-methyl-2-oxopentanoate <=> (R)-2,3-Dihydroxy-3-methylpentanoate. (R)-2,3-Dihydroxy-3-methylpentanoate + NADP+ <=> (R)-3-Hydroxy-3-methyl-2-oxopentanoate + NADPH + H+ (R05068, EC 1.1.1.86). Catalysed by ketol-acid reductoisomerase: D781_4410.
Step 9: (R)-2,3-Dihydroxy-3-methylpentanoate => (S)-3-Methyl-2-oxopentanoic acid. (R)-2,3-Dihydroxy-3-methylpentanoate <=> (S)-3-Methyl-2-oxopentanoic acid + H2O (R05070, EC 4.2.1.9). Catalysed by dihydroxy-acid dehydratase: D781_4415.
Step 10: (S)-3-Methyl-2-oxopentanoic acid => L-Isoleucine. L-Isoleucine + 2-Oxoglutarate <=> (S)-3-Methyl-2-oxopentanoic acid + L-Glutamate (R02199, EC 2.6.1.42). Catalysed by branched-chain amino acid aminotransferase: D781_4416.

Leucine biosynthesis, 2-oxoisovalerate => 2-oxoisocaproate (module M00432, complete in this genome)
Step 1: 3-Methyl-2-oxobutanoic acid + Acetyl-CoA => alpha-Isopropylmalate. alpha-Isopropylmalate + CoA <=> Acetyl-CoA + 3-Methyl-2-oxobutanoic acid + H2O (R01213, EC 2.3.3.13). Catalysed by 2-isopropylmalate synthase: D781_0699, D781_2431.
Step 2: alpha-Isopropylmalate <=> (2R,3S)-3-Isopropylmalate. alpha-Isopropylmalate <=> 2-Isopropylmaleate + H2O (R03968, EC 4.2.1.33). Catalysed by 3-isopropylmalate/(R)-2-methylmalate dehydratase large subunit: D781_0697; 3-isopropylmalate/(R)-2-methylmalate dehydratase small subunit: D781_0696. Then: (2R,3S)-3-Isopropylmalate <=> 2-Isopropylmaleate + H2O (R04001, EC 4.2.1.33). Catalysed by 3-isopropylmalate/(R)-2-methylmalate dehydratase large subunit: D781_0697; 3-isopropylmalate/(R)-2-methylmalate dehydratase small subunit: D781_0696.
Step 3: (2R,3S)-3-Isopropylmalate => 4-Methyl-2-oxopentanoate. (2R,3S)-3-Isopropylmalate + NAD+ <=> (2S)-2-Isopropyl-3-oxosuccinate + NADH + H+ (R04426, EC 1.1.1.85). Catalysed by 3-isopropylmalate dehydrogenase: D781_0698. Then: 4-Methyl-2-oxopentanoate + CO2 <=> (2S)-2-Isopropyl-3-oxosuccinate (R01652). Non-enzymatic.

Isoleucine biosynthesis, pyruvate => 2-oxobutanoate (module M00535, partly present)
Step 1: Pyruvate => (R)-2-Methylmalate. Reaction R07399. No gene is listed for this step.
Step 2: (R)-2-Methylmalate => 2-Methylmaleate. (R)-2-Methylmalate <=> 2-Methylmaleate + H2O (R03896, EC 4.2.1.35). Catalysed by 3-isopropylmalate/(R)-2-methylmalate dehydratase large subunit: D781_0697; 3-isopropylmalate/(R)-2-methylmalate dehydratase small subunit: D781_0696.
Step 3: 2-Methylmaleate => D-erythro-3-Methylmalate. 2-Methylmaleate + H2O <=> D-erythro-3-Methylmalate (R03898, EC 4.2.1.35). Catalysed by 3-isopropylmalate/(R)-2-methylmalate dehydratase large subunit: D781_0697; 3-isopropylmalate/(R)-2-methylmalate dehydratase small subunit: D781_0696.
Step 4: D-erythro-3-Methylmalate => 2-Oxobutanoate. 2-Oxobutanoate + CO2 + NADH + H+ <=> D-erythro-3-Methylmalate + NAD+ (R00994, EC 1.1.1.85). Catalysed by 3-isopropylmalate dehydrogenase: D781_0698.

Further reactions
- L-Threonine => 2-Oxobutanoate. L-Threonine <=> 2-Oxobutanoate + Ammonia (R00996, EC 4.3.1.19). Catalysed by threonine dehydratase: D781_0007, D781_2285, D781_4414.
- 3-Methyl-2-oxobutanoic acid <=> L-Valine. L-Valine + Pyruvate <=> 3-Methyl-2-oxobutanoic acid + L-Alanine (R01215, EC 2.6.1.66). Catalysed by valine--pyruvate aminotransferase: D781_0013; alanine-synthesizing transaminase: D781_3100.
- L-Leucine <=> 4-Methyl-2-oxopentanoate. L-Leucine + 2-Oxoglutarate <=> 4-Methyl-2-oxopentanoate + L-Glutamate (R01090, EC 2.6.1.42). Catalysed by branched-chain amino acid aminotransferase: D781_4416.

Modules complete in this genome
- Valine/isoleucine biosynthesis, pyruvate => valine / 2-oxobutanoate => isoleucine (M00019)
- Isoleucine biosynthesis, threonine => 2-oxobutanoate => isoleucine (M00570)
- Leucine biosynthesis, 2-oxoisovalerate => 2-oxoisocaproate (M00432)
